Gut microbiome atlas model msp_0227: Valine, leucine and isoleucine degradation
Organism: [Eubacterium] sp. 36 13 & CAG:86 & RUG185 (metagenomic species pangenome msp_0227)
6 reactions.
The model file names no subsystems; reactions are grouped by the subsystem or pathway that their identifiers have in BiGG, VMH, KEGG or MetaCyc, so a group may be only a fragment of its pathway.

1. L-Leucine:2-oxoglutarate aminotransferase (rxn00806), EC 2.6.1.42, 2.6.1.6, 2.6.1.67
   2-Oxoglutarate + L-Leucine <-> L-Glutamate + 4MOP  (cytosol)

2. L-Valine:2-oxoglutarate aminotransferase (rxn00903), EC 2.6.1.42, 2.6.1.6
   2-Oxoglutarate + L-Valine <-> L-Glutamate + 3-Methyl-2-oxobutanoate  (cytosol)

3. L-Isoleucine:2-oxoglutarate aminotransferase (rxn01575), EC 2.6.1.42
   2-Oxoglutarate + L-Isoleucine <-> L-Glutamate + 3MOP  (cytosol)

4. L-3-Amino-isobutanoate:2-oxoglutarate aminotransferase (rxn02926), EC 2.6.1.22
   2-Oxoglutarate + L-3-Amino-isobutyrate <-> L-Glutamate + 3-Oxo-2-methylpropanoate  (cytosol)

5. Propanoyl-CoA:carbon-dioxide ligase (ADP-forming) (rxn01355), EC 6.4.1.3
   ATP + Propionyl-CoA + H2CO3 -> ADP + Phosphate + H+ + D-methylmalonyl-CoA  (cytosol)

6. 3-Methylbutanoyl-CoA:(acceptor) 2,3-oxidoreductase (rxn02866), EC 1.3.99.3, 1.3.99.10
   FADH2 + Dimethylacryloyl-CoA -> FAD + Isovaleryl-CoA  (cytosol)